AGORA 1.03 Clostridium leptum DSM 753: Nucleotide interconversion
Organism: Clostridium leptum DSM 753
51 reactions and 25 genes.

reaction | equation | compartment | EC | gene rule | PMID
Adenylate Kinase | AMP + ATP <=> 2 ADP | cytosol | 2.7.4.3 | 428125.8.peg.809 | -
Adentylate Kinase (GTP) | AMP + GTP <=> ADP + GDP | cytosol | 2.7.4.10, 2.7.4.4 | 428125.8.peg.809 | -
ADPribose Diphosphatase | ADPribose + H2O => AMP + 2 H+ + alpha-D-Ribose 5-phosphate | cytosol | 3.6.1.13 | 428125.8.peg.1369 | -
Adenylosuccinate Synthase | L-aspartate(1-) + GTP + IMP => N6-(1,2-Dicarboxyethyl)-AMP + GDP + 2 H+ + phosphate | cytosol | 6.3.4.4 | 428125.8.peg.2518 | -
3, 5-Bisphosphate Nucleotidase | H2O + adenosine 3,5-bismonophosphate(4-) => AMP + phosphate | cytosol | 3.1.3.7, 3.1.3.97 | - | -
ATPcytidine 5-Phosphotransferase | ATP + Cytidine => ADP + CMP + H+ | cytosol | 2.7.1.213, 2.7.1.48 | 428125.8.peg.2409 | -
cytidine kinase (GTP) | Cytidine + GTP => CMP + GDP + H+ | cytosol | 2.7.1.213, 2.7.1.48 | 428125.8.peg.2409 | -
Cytidylate Kinase (CMP) | ATP + CMP <=> ADP + CDP | cytosol | 2.7.4.14, 2.7.4.25 | 428125.8.peg.1147 or 428125.8.peg.2480 | -
adenylate kinase (CTP) | AMP + CTP <=> ADP + CDP | cytosol | - | 428125.8.peg.809 | -
Nucleoside-Diphosphate Kinase (ATP:CDP) | ATP + CDP <=> ADP + CTP | cytosol | 2.7.4.6 | - | -
ribonucleoside-triphosphate reductase (CTP) | CTP + Reduced thioredoxin => dCTP + H2O + Oxidized thioredoxin | cytosol | 1.17.4.2 | 428125.8.peg.1093 or 428125.8.peg.1597 or 428125.8.peg.317 | -
adenylate kinase (dCTP) | AMP + dCTP <=> ADP + dCDP | cytosol | - | 428125.8.peg.809 | -
Cytidylate Kinase (dCMP) | ATP + dCMP <=> ADP + dCDP | cytosol | 2.7.4.13, 2.7.4.14, 2.7.4.25 | 428125.8.peg.1147 or 428125.8.peg.2480 | -
Nucleoside-Diphosphate Kinase (ATP:dCDP) | ATP + dCDP <=> ADP + dCTP | cytosol | 2.7.4.6 | - | -
Deoxyguanylate Kinase (dGMP:ATP) | ATP + dGMP <=> ADP + dGDP | cytosol | 2.7.4.12, 2.7.4.13, 2.7.4.8 | 428125.8.peg.1820 | -
adenylate kinase (dGTP) | AMP + dGTP <=> ADP + dGDP | cytosol | - | 428125.8.peg.809 | -
Nucleoside-Diphosphate Kinase (ATP:dGDP) | ATP + dGDP <=> ADP + dGTP | cytosol | 2.7.4.6 | - | -
Nucleoside triphosphate tripolyhydrolase | dGTP + H2O => Deoxyguanosine + triphosphate(5-) | cytosol | 3.1.5.1 | 428125.8.peg.3068 | -
adenylate kinase (Inorganic triphosphate) | AMP + triphosphate(5-) <=> ADP + Diphosphate | cytosol | 2.7.4.3 | 428125.8.peg.809 | -
Deoxyuridine Phosphorylase | Deoxyuridine + phosphate <=> 2-Deoxy-D-ribose 1-phosphate + uracil | cytosol | 2.4.2.1, 2.4.2.2, 2.4.2.3 | 428125.8.peg.290 and 428125.8.peg.293 | -
Guanosine ribohydrolase | Guanosine + H2O => Guanine + D-ribose | cytosol | 3.2.2.1, 3.2.2.8 | (428125.8.peg.1035 and 428125.8.peg.1036) or 428125.8.peg.74 or 428125.8.peg.742 or 428125.8.peg.885 | -
IMP Dehydrogenase | H2O + IMP + NAD+ => H+ + NADH + Xanthosine 5-phosphate | cytosol | 1.1.1.205 | 428125.8.peg.1025 | -
GMP Synthase | ATP + L-glutamine + H2O + Xanthosine 5-phosphate => AMP + L-glutamate(1-) + GMP + 2 H+ + Diphosphate | cytosol | 6.3.5.2 | 428125.8.peg.2176 or 428125.8.peg.2516 | -
Guanylate Kinase (GMP:ATP) | ATP + GMP <=> ADP + GDP | cytosol | 2.7.4.8 | 428125.8.peg.1820 | -
guanylate kinase (GMPdATP) | dATP + GMP <=> dADP + GDP | cytosol | 2.7.4.8 | 428125.8.peg.1820 | -
adenylate kinase (dATP) | AMP + dATP <=> ADP + dADP | cytosol | - | 428125.8.peg.809 | -
Nucleoside-Diphosphate Kinase (ATP:dADP) | ATP + dADP <=> ADP + dATP | cytosol | 2.7.4.6 | - | -
ATP:AMP Phosphotransferase Ec:2.7.4.11 | ATP + dAMP(2-) <=> ADP + dADP | cytosol | - | 428125.8.peg.809 | -
Inosine hydrolase | H2O + Inosine => Hypoxanthine + D-ribose | cytosol | 3.2.2.1, 3.2.2.2, 3.2.2.8 | (428125.8.peg.1035 and 428125.8.peg.1036) or 428125.8.peg.74 or 428125.8.peg.742 or 428125.8.peg.885 | -
Nucleoside-Diphosphate Kinase (ATP:GDP) | ATP + GDP <=> ADP + GTP | cytosol | 2.7.4.6 | - | -
Nucleoside-Diphosphate Kinase (ATP:UDP) | ATP + UDP <=> ADP + UTP | cytosol | 2.7.4.6 | - | -
CTP Synthase (NH3) | ATP + Ammonium + UTP => ADP + CTP + 2 H+ + phosphate | cytosol | 6.3.4.2 | 428125.8.peg.718 | -
UTPcytidine 5-phosphotransferase | Cytidine + UTP => CMP + H+ + UDP | cytosol | - | 428125.8.peg.2409 | -
ribonucleoside-triphosphate reductase (UTP) | Reduced thioredoxin + UTP => dUTP + H2O + Oxidized thioredoxin | cytosol | 1.17.4.2 | 428125.8.peg.1093 or 428125.8.peg.1597 or 428125.8.peg.317 | -
adenylate kinase (dUTP) | AMP + dUTP <=> ADP + dUDP | cytosol | - | 428125.8.peg.809 | -
Nucleoside-Diphosphate Kinase (ATP:dUDP) | ATP + dUDP <=> ADP + dUTP | cytosol | 2.7.4.6 | - | -
ATP:dUMP Phosphotransferase | ATP + dUMP <=> ADP + dUDP | cytosol | - | 428125.8.peg.2293 | -
Uridine triphosphate:AMP phosphotransferase | AMP + UTP <=> ADP + UDP | cytosol | - | 428125.8.peg.809 | -
Purine-Nucleoside Phosphorylase (Adenosine) | Adenosine + phosphate <=> Adenine + alpha-D-Ribose 1-phosphate | cytosol | 2.4.2.1 | 428125.8.peg.293 | -
adenine deaminase | Adenine + H2O + H+ => Hypoxanthine + Ammonium | cytosol | 3.5.4.2 | 428125.8.peg.406 | -
Purine-Nucleoside Phosphorylase (Xanthosine) | phosphate + xanthosine <=> alpha-D-Ribose 1-phosphate + Xanthine | cytosol | 2.4.2.-, 2.4.2.1 | 428125.8.peg.293 | -
ribonucleoside-triphosphate reductase (ATP) | ATP + Reduced thioredoxin => dATP + H2O + Oxidized thioredoxin | cytosol | 1.17.4.2 | 428125.8.peg.1093 or 428125.8.peg.1597 or 428125.8.peg.317 | -
ribonucleoside-triphosphate reductase (GTP) | GTP + Reduced thioredoxin => dGTP + H2O + Oxidized thioredoxin | cytosol | 1.17.4.2 | 428125.8.peg.1093 or 428125.8.peg.1597 or 428125.8.peg.317 | -
Thymidine Kinase (ATP:Thymidine) | ATP + Thymidine => ADP + dTMP + H+ | cytosol | 2.7.1.145, 2.7.1.21 | - | -
DTMP Kinase | ATP + dTMP => ADP + dTDP | cytosol | 2.7.4.12, 2.7.4.13, 2.7.4.9 | 428125.8.peg.1459 | -
adenylate kinase (dTTP) | AMP + dTTP <=> ADP + dTDP | cytosol | - | 428125.8.peg.809 | -
Nucleoside-Diphosphate Kinase (ATP:dTDP) | ATP + dTDP <=> ADP + dTTP | cytosol | 2.7.4.6 | - | -
UMP Kinase | ATP + UMP <=> ADP + UDP | cytosol | 2.7.4.14, 2.7.4.22, 2.7.4.4 | 428125.8.peg.2293 | -
Xanthosine hydrolase | H2O + xanthosine => D-ribose + Xanthine | cytosol | 3.2.2.1 | (428125.8.peg.1035 and 428125.8.peg.1036) or 428125.8.peg.74 or 428125.8.peg.742 or 428125.8.peg.885 | -
ITPcytidine 5-phosphotransferase | Cytidine + ITP(3-) => CMP + H+ + IDP(3-) | cytosol | - | 428125.8.peg.1147 or 428125.8.peg.2480 | -
Nucleoside-Diphosphate Kinase (ATP:IDP) | ATP + IDP(3-) <=> ADP + ITP(3-) | cytosol | 2.7.4.6 | - | -

Genes: 428125.8.peg.406, 428125.8.peg.809, 428125.8.peg.1369, 428125.8.peg.2518, 428125.8.peg.718, 428125.8.peg.2409, 428125.8.peg.1147, 428125.8.peg.2480, 428125.8.peg.1820, 428125.8.peg.1459, 428125.8.peg.290, 428125.8.peg.293, 428125.8.peg.2176, 428125.8.peg.2516, 428125.8.peg.1035, 428125.8.peg.1036, 428125.8.peg.74, 428125.8.peg.742, 428125.8.peg.885, 428125.8.peg.1025, 428125.8.peg.3068, 428125.8.peg.1093, 428125.8.peg.1597, 428125.8.peg.317, 428125.8.peg.2293